One subsystem of model.sbml (mishakula-group/BioEMMA_article), a genome-scale metabolic model of an organism or community that the file does not name: 36 reactions and 84 genes.
The model file names no subsystems; reactions are grouped by the subsystem or pathway that their identifiers have in BiGG, VMH, KEGG or MetaCyc, so a group may be only a fragment of its pathway.

- Oxaloacetate + GTP ⇌ CO2 + GDP + Phosphoenolpyruvate in the cytosol. Gtp:Oxaloacetate Carboxy-Lyase (Adding Gtp;Phosphoenolpyruvate-Forming) (EC 4.1.1.32), encoded by tbz:BK011_03200.
- ADP + Phosphoenolpyruvate + H+ ⇌ ATP + Pyruvate in the cytosol. ATP:pyruvate 2-O-phosphotransferase (EC 2.7.1.40), encoded by eco:b1854 or eco:b1676.
- Pyruvate + TPP + H+ → CO2 + 2-Hydroxyethyl-ThPP in the cytosol. pyruvate dehydrogenase E1 component alpha subunit (EC 1.2.4.1, 2.2.1.6, 4.1.1.1), encoded by rub:GBA63_11955 or eco:b0114 or eco:b0078 or eco:b3769 or eco:b3670 or eoi:ECO111_4594 or msa:Mycsm_04004 or eco:b3671 or edj:ECDH1ME8569_3648 or eco:b0077.
- Lipoamide + 2-Hydroxyethyl-ThPP ⇌ TPP + S-Acetyldihydrolipoamide in the cytosol. 2-(alpha-Hydroxyethyl)thiamine diphosphate:lipoamide (EC 1.2.4.1), encoded by eco:b0114.
- Acetyl-CoA + Dihydrolipoamide ⇌ CoA + S-Acetyldihydrolipoamide in the cytosol. DIHYDLIPACETRANS-RXN (EC 2.3.1.12), encoded by eco:b0115.
- NAD + L-Lactate ⇌ NADH + Pyruvate + H+ in the cytosol. (S)-Lactate:NAD+ oxidoreductase (EC 1.1.1.27), encoded by bpe:BP0379.
- CoA + Pyruvate + 2 Oxidizedferredoxin ⇌ CO2 + Acetyl-CoA + H+ + 2 Reducedferredoxin in the cytosol. pyruvate synthase (EC 1.2.7.-, 1.2.7.1), encoded by eco:b1378.
- ATP + CoA + Acetate ⇌ ADP + Phosphate + Acetyl-CoA in the cytosol. Acetate--Coa Ligase (Adp-Forming) (EC 6.2.1.13), encoded by tag:Tagg_0726.
- ATP + Oxaloacetate ⇌ ADP + CO2 + Phosphoenolpyruvate in the cytosol. ATP:oxaloacetate carboxy-lyase (transphosphorylating) (EC 4.1.1.49), encoded by eco:b3403.
- 2-Phospho-D-glycerate ⇌ H2O + Phosphoenolpyruvate in the cytosol. 14-3-2-protein (EC 4.2.1.11), encoded by pfla:Pflav_081640 or eco:b2779.
- Oxaloacetate + ITP → CO2 + Phosphoenolpyruvate + IDP in the cytosol. Itp:Oxaloacetate Carboxy-Lyase (Adding Itp; Phosphoenolpyruvate-Forming) (EC 4.1.1.32), encoded by tbz:BK011_03200.
- Pyrroloquinoline-quinone + Ethanol → Acetaldehyde + PQQH2 in the cytosol. Ethanol:Cytochrome C Oxidoreductase (EC 1.1.2.8), encoded by sacg:FDZ84_00605.
- H2O + NADP + Acetaldehyde ⇌ NADPH + Acetate + 2 H+ in the cytosol. Aldehyde Dehydrogenase, Putative / Antiquitin, Putative (EC 1.2.1.3, 1.2.1.4, 1.2.1.5), encoded by eco:b3588.
- ATP + CoA + Acetate → PPi + AMP + Acetyl-CoA + H+ in the cytosol. Acetyl-Coa Synthetase (EC 6.2.1.1), encoded by tts:Ththe16_1264 or hyb:Q5W_03760 or eco:b4069.
- NAD + Ethanol ⇌ NADH + H+ + Acetaldehyde in the cytosol. ALCOHOL-DEHYDROG-RXN (EC 1.1.1.1, 1.1.1.71), encoded by eco:b2453 or eco:b0356 or pnl:PNK_1829 or eco:b1478 or trb:HB776_05105 or eco:b3589 or msl:Msil_1821 or eco:b1241 or hya:HY04AAS1_1631.
- Salicin + Protein N-pros-phosphohistidine ⇌ Salicin-6P + Protein histidine in the cytosol. Protein-N(pai)-phosphohistidine:sugar N(pai)-phosphotransferase (EC 2.7.1.69), encoded by emx:FKV68_23350 or eco:b2715 or eco:b2417.
- H2O + Salicin-6P ⇌ beta-D-Glucose 6-phosphate + Saligenin in the cytosol. Salicin 6-phosphate glucohydrolase (EC 3.2.1.86), encoded by eco:b3721 or eco:b1734 or ecl:EcolC_0808 or eco:b2716.
- H2O + Arbutin-6P ⇌ Quinol + beta-D-Glucose 6-phosphate in the cytosol. Arbutin 6-phosphate glucohydrolase (EC 3.2.1.86), encoded by eco:b3721 or eco:b1734 or ecl:EcolC_0808 or eco:b2716.
- ATP + beta-D-Glucose ⇌ ADP + H+ + beta-D-Glucose 6-phosphate in the cytosol. Glucokinase (EC 2.7.1.1, 2.7.1.2), encoded by ptx:ABW99_20025 or aon:DEH84_11885 or hals:D7D81_05640 or eco:b2388 or mnr:ACZ75_24340 or miu:ABE85_02535 or myl:C3E77_01360 or cbo:CBO1602 or gym:GYMC10_4090.
- beta-D-Glucose 6-phosphate ⇌ D-fructose-6-phosphate in the cytosol. Glucose-6-Phosphate Isomerase (EC 5.3.1.9), encoded by vei:Veis_4222 or eco:b4025.
- D-glucose-6-phosphate ⇌ beta-D-Glucose 6-phosphate in the cytosol. Glucose-6-Phosphate Isomerase (EC 5.1.3.15, 5.3.1.9), encoded by eco:b1780 or vei:Veis_4222 or stek:AXG53_18125 or eco:b4025.
- Ursin + Protein N-pros-phosphohistidine ⇌ Arbutin-6P + Protein histidine in the cytosol. Protein-N(pai)-phosphohistidine:sugar N(pai)-phosphotransferase (EC 2.7.1.69), encoded by emx:FKV68_23350 or eco:b2715 or eco:b2417.
- Protein N-pros-phosphohistidine + ALPHA-D-GLUCOSE ⇌ Protein histidine + 6-O-phosphonato-alpha-D-glucopyranose in the cytosol. Protein-N(pai)-phosphohistidine:sugar N(pai)-phosphotransferase (EC 2.7.1.69), encoded by eco:b1621 or emx:FKV68_23350 or eco:b2417 or eco:b1101.
- ATP + ALPHA-D-GLUCOSE ⇌ ADP + H+ + 6-O-phosphonato-alpha-D-glucopyranose in the cytosol. ATP:alpha-D-glucose 6-phosphotransferase (EC 2.7.1.1, 2.7.1.2), encoded by ptx:ABW99_20025 or aon:DEH84_11885 or hals:D7D81_05640 or eco:b2388 or mnr:ACZ75_24340 or miu:ABE85_02535 or myl:C3E77_01360 or cbo:CBO1602 or gym:GYMC10_4090.
- 6-O-phosphonato-alpha-D-glucopyranose ⇌ 6-O-phosphonato-beta-D-fructofuranose in the cytosol. RXN-6182 (EC 5.3.1.9), encoded by vei:Veis_4222 or eco:b4025.
- H2O + 1,6-di-O-phosphonato-beta-D-fructofuranose ⇌ Phosphate + 6-O-phosphonato-beta-D-fructofuranose in the cytosol. D-fructose 1,6-diphosphatase (EC 3.1.3.11), encoded by eco:b3925 or eco:b2930 or eco:b4232.
- ATP + 6-O-phosphonato-beta-D-fructofuranose ⇌ ADP + H+ + 1,6-di-O-phosphonato-beta-D-fructofuranose in the cytosol. 6-phosphofructokinase (EC 2.7.1.11), encoded by eco:b1723 or eco:b3916.
- 1,6-di-O-phosphonato-beta-D-fructofuranose ⇌ Glycerone-phosphate + Glyceraldehyde3-phosphate in the cytosol. 1,6-Diphosphofructose aldolase (EC 4.1.2.13), encoded by eco:b2925 or eco:b2097 or has:Halsa_0384 or dov:DSCO28_33870.
- Glyceraldehyde3-phosphate ⇌ Glycerone-phosphate in the cytosol. Triosephosphate Isomerase (EC 5.3.1.1), encoded by eco:b3919.
- NAD + Phosphate + Glyceraldehyde3-phosphate ⇌ NADH + H+ + 1,3-Bisphospho-D-glycerate in the cytosol. 3-phosphoglyceraldehyde dehydrogenase (EC 1.2.1.12, 1.2.1.59), encoded by eco:b1779 or sdz:Asd1617_02357 or eun:UMNK88_1816 or sfl:SF1796.
- ATP + 3-Phosphoglycerate ⇌ ADP + 1,3-Bisphospho-D-glycerate in the cytosol. 3-PGK (EC 2.7.2.3), encoded by dsd:GD606_04755 or eco:b2926.
- H2O + Glucose-1-phosphate → Phosphate + ALPHA-D-GLUCOSE in the cytosol. Alpha-D-Glucose-1-Phosphate Phosphohydrolase (EC 3.1.3.10), encoded by eco:b3885 or eco:b1002.
- NAD + Dihydrolipoamide-E ⇌ NADH + H+ + Enzyme N6-(lipoyl)lysine in the cytosol. Enzyme N6-(Dihydrolipoyl)Lysine:Nad+ Oxidoreductase; Dihydrolipoyl Dehydrogenase (EC 1.8.1.4), encoded by eco:b0116.
- Glucose-1-phosphate ⇌ D-glucose-6-phosphate in the cytosol. Phosphoglucomutase (EC 5.4.2.2, 5.4.2.5), encoded by eco:b0688 or stur:STURON_00823.
- D-Glucose ⇌ beta-D-Glucose in the cytosol. Aldose 1-epimerase (EC 5.1.3.3), encoded by eco:b0756 or eco:b3879 or sfv:SFV_2592.
- 3-Phosphoglycerate ⇌ 2-Phospho-D-glycerate in the cytosol. 2-Phospho-D-glycerate 2,3-phosphomutase (EC 5.4.2.1, 5.4.2.11, 5.4.2.12), encoded by eco:b4395 or paih:ASL14_08275 or eco:b0755 or eco:b3612.

Genes: tbz:BK011_03200, eco:b3721, eco:b1734, ecl:EcolC_0808, eco:b2716, sacg:FDZ84_00605, emx:FKV68_23350, eco:b2715, eco:b2417, eco:b3885, eco:b1002, eco:b1621, eco:b1101, tts:Ththe16_1264, hyb:Q5W_03760, eco:b4069, eco:b3925, eco:b2930, eco:b4232, eco:b0116, rub:GBA63_11955, eco:b0114, eco:b0078, eco:b3769, eco:b3670, eoi:ECO111_4594, msa:Mycsm_04004, eco:b3671, edj:ECDH1ME8569_3648, eco:b0077, eco:b3588, tag:Tagg_0726, eco:b3919, ptx:ABW99_20025, aon:DEH84_11885, hals:D7D81_05640, eco:b2388, mnr:ACZ75_24340, miu:ABE85_02535, myl:C3E77_01360, cbo:CBO1602, gym:GYMC10_4090, vei:Veis_4222, eco:b4025, eco:b0688, stur:STURON_00823, eco:b0756, eco:b3879, sfv:SFV_2592, eco:b1780, stek:AXG53_18125, bpe:BP0379, eco:b4395, paih:ASL14_08275, eco:b0755, eco:b3612, eco:b1854, eco:b1676, eco:b1378, eco:b3403, pfla:Pflav_081640, eco:b2779, eco:b1723, eco:b3916, eco:b2453, eco:b0356, pnl:PNK_1829, eco:b1478, trb:HB776_05105, eco:b3589, msl:Msil_1821, eco:b1241, hya:HY04AAS1_1631, eco:b0115, eco:b2925, eco:b2097, has:Halsa_0384, dov:DSCO28_33870, eco:b1779, sdz:Asd1617_02357, eun:UMNK88_1816, sfl:SF1796, dsd:GD606_04755, eco:b2926

Subsystem: Glycolysis / Gluconeogenesis